One subsystem of 374_genome (pavan-kumar-s/community_modelling), a genome-scale metabolic model of an organism or community that the file does not name: 5 reactions and 3 genes.

- H+ + ATP + UMP <=> ADP + UDP in the cytosol. ATP:UMP phosphotransferase (EC 2.7.4.22, 2.7.4.14, 2.7.4.5), encoded by NODE_1_778753_779445.
- H+ + ATP + CMP => ADP + CDP in the cytosol. ATP:CMP phosphotransferase (EC 2.7.4.14, 2.7.4.25), encoded by NODE_1_871963_870635 or NODE_1_778753_779445.
- ATP + NH3 + UTP => 2 H+ + ADP + Phosphate + CTP in the cytosol. UTP:ammonia ligase(ADP-forming) (EC 6.3.4.2), encoded by NODE_2_262152_260539.
- H2O + ATP + L-Glutamine + UTP => 2 H+ + ADP + Phosphate + L-Glutamate + CTP in the cytosol. UTP:L-glutamine amido-ligase (ADP-forming) (EC 6.3.4.2), encoded by NODE_2_262152_260539.
- H+ + ATP + dCMP <=> ADP + dCDP in the cytosol. ATP:dCMP phosphotransferase (EC 2.7.4.14, 2.7.4.25), encoded by NODE_1_871963_870635 or NODE_1_778753_779445.

Subsystem: UTP and CTP de novo biosynthesis